One subsystem of GEM-MIT1002_DRAM_SEED_model (C-CoMP-STC/GEM-mit1002), a genome-scale metabolic model of Alteromonas macleodii: 14 reactions and 6 genes.
The model file names no subsystems; reactions are grouped by the subsystem or pathway that their identifiers have in BiGG, VMH, KEGG or MetaCyc, so a group may be only a fragment of its pathway.

reaction | equation | compartment | EC | gene rule | PMID
3 O alpha D Galactosyl 1D myo inositol galactohydrolase | H2O + Galactinol <=> Galactose + L-Inositol | cytosol_0 | 3.2.1.22 | MIT1002_00194 | -
Epimelibiose galactohydrolase | H2O + Epimelibiose <=> Galactose + D-Mannose | cytosol_0 | 3.2.1.22 | MIT1002_00194 | -
melibiose galactohydrolase | H2O + Melibiose <=> D-Glucose + Galactose | cytosol_0 | 3.2.1.22 | MIT1002_00194 | -
Galactosylglycerol galactohydrolase | H2O + Galactosylglycerol <=> Glycerol + Galactose | cytosol_0 | 3.2.1.22 | MIT1002_00194 | -
ATP:D-galactose 1-phosphotransferase | ATP + Galactose => ADP + H+ + D-Galactose 1-phosphate | cytosol_0 | 2.7.1.6 | MIT1002_00189 | -
UDPglucose:alpha-D-galactose-1-phosphate uridylyltransferase | UDP-glucose + D-Galactose 1-phosphate <=> UDP-galactose + Glucose-1-phosphate | cytosol_0 | 2.7.7.12 | MIT1002_00188 | -
UDPglucose 4-epimerase | UDP-glucose <=> UDP-galactose | cytosol_0 | 5.1.3.2 | MIT1002_00970 | -
Melibiitol galactohydrolase | H2O + Melibiitol <=> Galactose + Sorbitol | cytosol_0 | 3.2.1.22 | MIT1002_00194 | -
D-Galactonate hydro-lyase | D-Galactonate => H2O + 2-Dehydro-3-deoxy-D-galactonate | cytosol_0 | 4.2.1.6 | MIT1002_00725 | -
a-galactosidase (stachyose) | H2O + Stachyose => Galactose + Melitose | cytosol_0 | 3.2.1.22 | MIT1002_00194 | -
Raffinose galactohydrolase | H2O + Melitose => Sucrose + Galactose | cytosol_0 | 3.2.1.22 | MIT1002_00194 | -
rxn03838 | H2O + Manninotriose => Galactose + Melibiose | cytosol_0 | 3.2.1.22 | MIT1002_00194 | -
ATP:D-galactose 1-phosphotransferase | ATP + alpha-D-Galactose => ADP + H+ + D-Galactose 1-phosphate | cytosol_0 | 2.7.1.6 | MIT1002_00189 | -
Lactose galactohydrolase | H2O + beta-Lactose => beta D-Galactose + ALPHA-D-GLUCOSE | cytosol_0 | 3.2.1.108 | MIT1002_00232 | -

Genes: MIT1002_00194, MIT1002_00725, MIT1002_00970, MIT1002_00189, MIT1002_00188, MIT1002_00232

Subsystem: Galactose metabolism